AGORA2 Escherichia coli KTE83: NAD metabolism
Organism: Escherichia coli KTE83
20 reactions and 27 genes.

1. L-aspartate oxidase (ASPO1), EC 1.4.3.16
   L-aspartate + H2O + O2 -> Hydrogen peroxide + Ammonium + Oxaloacetate  (cytosol)
   Genes: A1W1_RS07455 or WP_001094406.1
   MetaNetX MNXR81763

2. L-aspartate oxidase (ASPO5), EC 1.4.3.16
   L-aspartate + Fumarate -> H+ + Iminoaspartate + Succinate  (cytosol)

3. quinolinate synthase (QULNS), EC 4.1.99.-
   Dihydroxyacetone phosphate + Iminoaspartate -> 2 H2O + phosphate + quinolinate(2-)  (cytosol)
   Genes: 1182689.3.780.peg
   MetaNetX MNXR84092

4. Nicotinate-Nucleotide Diphosphorylase (Carboxylating) (NNDPR), EC 2.4.2.19
   2 H+ + 5-Phospho-alpha-D-ribose 1-diphosphate + quinolinate(2-) -> CO2 + Nicotinate D-ribonucleotide + Diphosphate  (cytosol)
   Genes: 1182689.3.5193.peg
   Rhea 12736; KEGG R03348; MetaNetX MNXR101980

5. Nicotinate-Nucleotide Adenylyltransferase (NNATr), EC 2.7.7.1, 2.7.7.18
   ATP + H+ + Nicotinate D-ribonucleotide -> Deamino-NAD+ + Diphosphate  (cytosol)
   Genes: 1182689.3.677_4.peg
   Rhea 22863; KEGG R03005; MetaNetX MNXR101978

6. NAD synthase (nh3) (NADS1), EC 6.3.1.5, 6.3.5.1
   ATP + Deamino-NAD+ + Ammonium -> AMP + H+ + NAD+ + Diphosphate  (cytosol)
   Genes: 1182689.3.2026.peg
   Rhea 21191; KEGG R00189; MetaNetX MNXR101897

7. NAD Synthase (Glutamine-Hydrolysing) (NADS2), EC 6.3.5.1
   ATP + Deamino-NAD+ + L-glutamine + H2O -> AMP + L-glutamate + H+ + NAD+ + Diphosphate  (cytosol)
   Genes: WP_000970165.1
   Rhea 24387; KEGG R00257; MetaNetX MNXR97678

8. Nicotinate-nucleotide dimethylbenzimidazole phosphoribosyltransferase (NNDMBRT), EC 2.4.2.21
   5,6-Dimethylbenzimidazole + Nicotinate D-ribonucleotide -> N1-(5-Phospho-alpha-D-ribosyl)-5,6-dimethylbenzimidazole + H+ + Nicotinate  (cytosol)
   Genes: WP_001193776.1 or A1W1_RS10430
   MetaNetX MNXR3837

9. NAPRTase (NAPRT), EC 2.4.2.11
   H+ + Nicotinate + 5-Phospho-alpha-D-ribose 1-diphosphate -> Nicotinate D-ribonucleotide + Diphosphate  (cytosol)
   Genes: WP_001305916.1 or A1W1_RS16715
   MetaNetX MNXR101910

10. Nicotinate D-Ribonucleotide Phosphohydrolase (NT5C), EC 3.1.3.-, 3.1.3.5
   H2O + Nicotinate D-ribonucleotide -> Nicotinate D-ribonucleoside + phosphate  (cytosol)
   Genes: A1W1_RS19455 or A1W1_RS00135
   Rhea 30938; KEGG R03346; MetaNetX MNXR102027

11. nucleotide phosphatase (NP1_r), EC 2.4.2.1
   H+ + Nicotinate + alpha-D-Ribose 1-phosphate <-> Nicotinate D-ribonucleoside + phosphate  (cytosol)
   Genes: A1W1_RS22200 or WP_000224877.1
   MetaNetX MNXR3856

12. L-aspartate oxidase (ASPO6), EC 1.4.3.16
   L-aspartate + O2 -> Hydrogen peroxide + H+ + Iminoaspartate  (cytosol)
   Genes: 1182689.3.2995.peg
   MetaNetX MNXR81767

13. NAD Kinase (NADK), EC 2.7.1.23
   ATP + NAD+ -> ADP + H+ + NADP+  (cytosol)
   Genes: A1W1_RS07260
   Rhea 18632; KEGG R00104; MetaNetX MNXR101882

14. NAD kinase (dTTP) (NADK2), EC 2.7.1.23
   dTTP + NAD+ -> dTDP + H+ + NADP+  (cytosol)
   Genes: A1W1_RS07260
   MetaNetX MNXR94325

15. NADP phosphatase (NADPPPS), EC 3.1.3.-, 3.1.3.1, 3.1.3.2
   H2O + NADP+ -> NAD+ + phosphate  (cytosol)
   Genes: WP_001309561.1

16. nicotinamide-nucleotide adenylyltransferase (NMNAT), EC 2.7.7.1, 2.7.7.18
   ATP + H+ + NMN -> NAD+ + Diphosphate  (cytosol)
   Genes: A1W1_RS22170 or A1W1_RS18430
   Rhea 21363; KEGG R00137; MetaNetX MNXR95841

17. NMN phosphatase (NMNPH), EC 3.1.3.2
   ADP + H+ + NMN -> ATP + N-Ribosylnicotinamide  (cytosol)
   Genes: A1W1_RS22170 or A1W1_RS21975
   MetaNetX MNXR4644

18. Purine-Nucleoside Phosphorylase (PNP), EC 2.4.2.-, 2.4.2.1
   phosphate + N-Ribosylnicotinamide <-> H+ + Nicotinamide + alpha-D-Ribose 1-phosphate  (cytosol)
   Genes: A1W1_RS22200 or WP_000224877.1
   KEGG R02294; MetaNetX MNXR103048

19. nicotinamidase (NNAM), EC 3.5.1.19
   H2O + Nicotinamide -> Nicotinate + Ammonium  (cytosol)
   Genes: A1W1_RS11950
   MetaNetX MNXR83458

20. NAD(P) transhydrogenase (B-specific) (THD1), EC 1.6.1.1
   NAD+ + NADPH <-> NADH + NADP+  (cytosol)
   Genes: (WP_001120810.1 or A1W1_RS00030) or A1W1_RS12775 or (WP_000014036.1 or A1W1_RS12780)
   MetaNetX MNXR3771